Cardiolipin Biosynthesis CL(10:0/18:2(9Z,11Z)/i-22:0/23:0) (SMP0178855)

Organism: Homo sapiens
Category: Metabolite Pathway / Metabolic

Description
Cardiolipin (CL) is an important component of the inner mitochondrial membrane where it constitutes about 20% of the total lipid composition. It is essential for the optimal function of numerous enzymes that are involved in mitochondrial energy metabolism (Wikipedia). Cardiolipin biosynthesis occurs mainly in the mitochondria, but there also exists an alternative synthesis route for CDP-diacylglycerol that takes place in the endoplasmic reticulum. This second route may supplement this pathway. All membrane-localized enzymes are coloured dark green in the image. First, dihydroxyacetone phosphate (or glycerone phosphate) from glycolysis is used by the cytosolic enzyme glycerol-3-phosphate dehydrogenase [NAD(+)] to synthesize sn-glycerol 3-phosphate. Second, the mitochondrial outer membrane enzyme glycerol-3-phosphate acyltransferase esterifies an acyl-group to the sn-1 position of sn-glycerol 3-phosphate to form 1-acyl-sn-glycerol 3-phosphate (lysophosphatidic acid or LPA). Third, the enzyme 1-acyl-sn-glycerol-3-phosphate acyltransferase converts LPA into phosphatidic acid (PA or 1,2-diacyl-sn-glycerol 3-phosphate) by esterifying an acyl-group to the sn-2 position of the glycerol backbone. PA is then transferred to the inner mitochondrial membrane to continue cardiolipin synthesis. Fourth, magnesium-dependent phosphatidate cytidylyltransferase catalyzes the conversion of PA into CDP-diacylglycerol. Fifth, CDP-diacylglycerol--glycerol-3-phosphate 3-phosphatidyltransferase synthesizes phosphatidylglycerophosphate (PGP). Sixth, phosphatidylglycerophosphatase and protein-tyrosine phosphatase dephosphorylates PGP to form phosphatidylglycerol (PG). Last, cardiolipin synthase catalyzes the synthesis of cardiolipin by transferring a phosphatidyl group from a second CDP-diacylglycerol to PG. It requires a divalent metal cation cofactor.

References
PMID 16678169, PMID 21173190, PMID 22409430, PMID 16460752, PMID 24549054, PMID 7772607, PMID 14702039, PMID 17974005